Galactose metabolism in Saccharomyces cerevisiae S288C
Subsystem of The Consensus Genome-Scale Metabolic Model of Yeast (hongzhonglu/digital_cell_course), a genome-scale metabolic model of Saccharomyces cerevisiae S288C. It holds 5 reactions and 2 genes.

1. UTP-glucose-1-phosphate uridylyltransferase (r_1084), EC 2.7.7.9
   D-glucose 1-phosphate + H+ + UTP <-> diphosphate + UDP-D-glucose  (cytoplasm)
   Genes: YHL012W or UGP1
   Evidence: PMID 7588797
   KEGG R00289; MetaNetX MNXR143121
   Note: MetaNetX ID curated (PR #220)

2. ATP:D-tagatose 6-phosphotransferase (r_4393), EC 2.7.1.101
   ATP + D-tagatose -> ADP + H+ + D-tagatofuranose 6-phosphate  (cytoplasm)
   KEGG R02927; MetaNetX MNXR107830
   Note: added after the Biolog update (PR #149); seed:rxn02094;D-tagatose_C Source

3. D-tagatose 6-phosphate 4-epimerase (r_4394)
   D-tagatofuranose 6-phosphate <-> D-fructose 6-phosphate  (cytoplasm)
   Note: added after the Biolog update (PR #149); D-tagatose_C Source

4. a-galactosidase (stachyose) (r_4585), EC 3.2.1.22
   H2O + stachyose -> D-galactose + raffinose  (cytoplasm)
   KEGG R03634; MetaNetX MNXR100010
   Note: metabolites observed in metabolomics data (PR #156)

5. stachyose synthase (r_4586), EC 2.4.1.-
   sucrose + stachyose -> 2 raffinose  (cytoplasm)
   MetaNetX MNXR122225
   Note: metabolites observed in metabolomics data (PR #156)

Genes: YHL012W, UGP1